kegg_model (ArnaudBelcour/kegg2bipartitegraph): Pentose phosphate pathway, oxidative phase, glucose-6P => ribulose-5P
Organism: an organism or community that the file does not name
5 reactions and 6 genes.

reaction | equation | compartment | EC | gene rule | PMID
beta-D-glucose-6-phosphate:NAD+ 1-oxidoreductase | beta-D-Glucose 6-phosphate + NAD+ => D-Glucono-1,5-lactone 6-phosphate + NADH + H+ | cytosol | - | K00036 or K19243 | -
6-phospho-D-glucono-1,5-lactone lactonohydrolase | D-Glucono-1,5-lactone 6-phosphate + H2O => 6-Phospho-D-gluconate | cytosol | - | K01057 or K07404 or K13937 | -
6-phospho-D-gluconate:NADP+ 2-oxidoreductase (decarboxylating) | 6-Phospho-D-gluconate + NADP+ => D-Ribulose 5-phosphate + CO2 + NADPH + H+ | cytosol | - | K00033 | -
6-phospho-D-gluconate:NAD+ 2-oxidoreductase (decarboxylating) | 6-Phospho-D-gluconate + NAD+ => D-Ribulose 5-phosphate + CO2 + NADH + H+ | cytosol | - | K00033 | -
beta-D-glucose-6-phosphate:NADP+ 1-oxoreductase | beta-D-Glucose 6-phosphate + NADP+ => D-Glucono-1,5-lactone 6-phosphate + NADPH + H+ | cytosol | - | K00036 or K13937 | -